A KEGG organism pathway
Organism: Klebsiella michiganensis RC10 (Prokaryotes > Bacteria > Enterobacteria > Klebsiella)
Derived from the reference map by orthology, which does not show that the pathway is active here.

Reactions:
- L-Aspartate => L-Asparagine. ATP + L-Aspartate + Ammonia <=> AMP + Diphosphate + L-Asparagine (R00483, EC 6.3.1.1). Catalysed by aspartate--ammonia ligase: VW41_23595.
- L-Asparagine => L-Aspartate. L-Asparagine + H2O <=> L-Aspartate + Ammonia (R00485, EC 3.5.1.1). Catalysed by L-asparaginase: ansA (VW41_08775); L-asparaginase / beta-aspartyl-peptidase: VW41_15080.
- 3-Cyano-L-alanine => gamma-Glutamyl-beta-cyanoalanine. 3-Cyano-L-alanine + L-Glutamate <=> gamma-Glutamyl-beta-cyanoalanine + H2O (R03970, EC 2.3.2.2). Catalysed by gamma-glutamyltranspeptidase / glutathione hydrolase: ggt (VW41_22230).
- 3-Aminopropiononitrile => gamma-Glutamyl-beta-aminopropiononitrile. 3-Aminopropiononitrile + L-Glutamate <=> gamma-Glutamyl-beta-aminopropiononitrile + H2O (R03971, EC 2.3.2.2). Catalysed by gamma-glutamyltranspeptidase / glutathione hydrolase: ggt.
- Dhurrin => (S)-4-Hydroxymandelonitrile. Dhurrin + H2O <=> (S)-4-Hydroxymandelonitrile + beta-D-Glucose (R10035, EC 3.2.1.21). Catalysed by beta-glucosidase: VW41_12210, VW41_06370.
- Glycine <=> L-Serine. 5,10-Methylenetetrahydrofolate + Glycine + H2O <=> Tetrahydrofolate + L-Serine (R00945, EC 2.1.2.1). Catalysed by glycine hydroxymethyltransferase: VW41_17330.
- Prunasin => Mandelonitrile. Prunasin + H2O <=> Mandelonitrile + D-Glucose (R02558, EC 3.2.1.21). Catalysed by beta-glucosidase: VW41_12210, VW41_06370.
- Amygdalin => Prunasin. Prunasin + D-Glucose <=> Amygdalin + H2O (R02985, EC 3.2.1.21). Catalysed by beta-glucosidase: VW41_12210, VW41_06370.
- Lotaustralin => (2R)-2-Hydroxy-2-methylbutanenitrile. Lotaustralin + H2O <=> (2R)-2-Hydroxy-2-methylbutanenitrile + beta-D-Glucose (R10039, EC 3.2.1.21). Catalysed by beta-glucosidase: VW41_12210, VW41_06370.
- Linamarin => Acetone cyanohydrin. Linamarin + H2O <=> Acetone cyanohydrin + beta-D-Glucose (R10040, EC 3.2.1.21). Catalysed by beta-glucosidase: VW41_12210, VW41_06370.

Compounds on the reference map, across all species:
Ammonia; Glycine; L-Aspartate; L-Serine; L-Phenylalanine; L-Tyrosine; L-Cysteine; L-Asparagine; L-Valine; Glutamate; L-Isoleucine; Formamide; Mandelonitrile; Prunasin; Hydrogen cyanide; Alanine; Linamarin; 3-Cyano-L-alanine; Acetone cyanohydrin; N-Hydroxy-L-tyrosine; (E)-2-Methylpropanal oxime; (S)-4-Hydroxymandelonitrile; (E)-4-Hydroxyphenylacetaldoxime; Dhurrin; 3-Aminopropiononitrile; gamma-Glutamyl-beta-cyanoalanine; alpha-Aminopropiononitrile; gamma-Amino-gamma-cyanobutanoate; gamma-Glutamyl-beta-aminopropiononitrile; Amygdalin; Lotaustralin; N,N-Dihydroxy-L-tyrosine; Phenylacetonitrile; (Z)-Phenylacetaldehyde oxime; (2R)-2-Hydroxy-2-methylbutanenitrile; (E)-2-Methylbutanal oxime; N-Hydroxy-L-phenylalanine; (E)-Phenylacetaldoxime; N,N-Dihydroxy-L-phenylalanine; N-Hydroxy-L-isoleucine; N,N-Dihydroxy-L-isoleucine; (Z)-2-Methylbutanal oxime; N-Hydroxy-L-valine; N,N-Dihydroxy-L-valine; (Z)-2-Methylpropanal oxime

Name of this pathway: Cyanoamino acid metabolism - Klebsiella michiganensis RC10
KEGG pathway kmi00460
Class: Metabolism > Metabolism of other amino acids

Related pathways:
- Alanine, aspartate and glutamate metabolism; Glycine, serine and threonine metabolism; Cysteine and methionine metabolism; Valine, leucine and isoleucine biosynthesis; Tyrosine metabolism; Phenylalanine metabolism; beta-Alanine metabolism; Selenocompound metabolism; D-Amino acid metabolism; Glutathione metabolism; Nitrogen metabolism
